One subsystem of Gut microbiome atlas model msp_0474, a genome-scale metabolic model of Dakarella massiliensis (metagenomic species pangenome msp_0474): 6 reactions.
The model file names no subsystems; reactions are grouped by the subsystem or pathway that their identifiers have in BiGG, VMH, KEGG or MetaCyc, so a group may be only a fragment of its pathway.

- H2O2 + 2 GSH → 2 H2O + Oxidized glutathione in the cytosol. Glutathione:hydrogen-peroxide oxidoreductase (EC 1.11.1.9), no gene assigned.
- H2O + GSH ⇌ L-Glutamate + Cys-Gly in the cytosol. glutathione hydralase (periplasmic) (EC 2.3.2.2, 3.4.11.4), no gene assigned.
- H2O + Cys-Gly ⇌ Glycine + L-Cysteine in the cytosol. membrane alanyl aminopeptidase (EC 3.4.11.2, 3.4.11.1, 3.4.11.23, 3.4.13.3), no gene assigned.
- GSH + L-Amino acid ⇌ Cys-Gly + (5-L-Glutamyl)-L-amino acid in the cytosol. (5-Glutamyl)-peptide:amino-acid 5-glutamyltransferase (EC 2.3.2.2), no gene assigned.
- H2O + 2'-Deoxyribonucleoside diphosphate + Tryparedoxin disulfide → 2 H+ + Ribonucleoside diphosphate + Tryparedoxin in the cytosol. 2'-deoxyribonucleoside-diphosphate:tryparedoxin-disulfide (EC 1.17.4.1), no gene assigned.
- TSH + Ribonucleoside diphosphate → H2O + TSST + 2'-Deoxyribonucleoside diphosphate in the cytosol. 2'-deoxyribonucleoside-diphosphate:trypanothione-disulfide (EC 1.17.4.1), no gene assigned.

Subsystem: Glutathione metabolism